Cardiolipin Biosynthesis CL(i-12:0/a-17:0/18:0/20:0) (SMP0546506)

Organism: Bos taurus
Category: Metabolite Pathway / Metabolic
Propagated by homology from SMP0366844

Summary
Cardiolipin (CL) is an important component of the inner mitochondrial membrane where it constitutes about 20% of the total lipid composition. It is essential for the optimal function of numerous enzymes that are involved in mitochondrial energy metabolism (Wikipedia). Cardiolipin biosynthesis occurs mainly in the mitochondria, but there also exists an alternative synthesis route for CDP-diacylglycerol that takes place in the endoplasmic reticulum. This second route may supplement this pathway. All membrane-localized enzymes are coloured dark green in the image. First, dihydroxyacetone phosphate (or glycerone phosphate) from glycolysis is used by the cytosolic enzyme glycerol-3-phosphate dehydrogenase [NAD(+)] to synthesize sn-glycerol 3-phosphate. Second, the mitochondrial outer membrane enzyme glycerol-3-phosphate acyltransferase esterifies an acyl-group to the sn-1 position of sn-glycerol 3-phosphate to form 1-acyl-sn-glycerol 3-phosphate (lysophosphatidic acid or LPA). Third, the enzyme 1-acyl-sn-glycerol-3-phosphate acyltransferase converts LPA into phosphatidic acid (PA or 1,2-diacyl-sn-glycerol 3-phosphate) by esterifying an acyl-group to the sn-2 position of the glycerol backbone. PA is then transferred to the inner mitochondrial membrane to continue cardiolipin synthesis. Fourth, magnesium-dependent phosphatidate cytidylyltransferase catalyzes the conversion of PA into CDP-diacylglycerol. Fifth, CDP-diacylglycerol--glycerol-3-phosphate 3-phosphatidyltransferase synthesizes phosphatidylglycerophosphate (PGP). Sixth, phosphatidylglycerophosphatase and protein-tyrosine phosphatase dephosphorylates PGP to form phosphatidylglycerol (PG). Last, cardiolipin synthase catalyzes the synthesis of cardiolipin by transferring a phosphatidyl group from a second CDP-diacylglycerol to PG. It requires a divalent metal cation cofactor.

Reactions among these elements
1. Dihydroxyacetone phosphate + NADH => Glycerol 3-phosphate + NAD; catalysed by Glycerol-3-phosphate dehydrogenase [NAD(+)], cytoplasmic (GPD1)
2. Isododecanoyl-CoA + Glycerol 3-phosphate => Coenzyme A + LysoPA(i-12:0/0:0); catalysed by Glycerol-3-phosphate acyltransferase
3. LysoPA(i-12:0/0:0) + Anteisoheptadecanoyl-CoA => PA(i-12:0/a-17:0) + Coenzyme A; catalysed by 1-Acyl-sn-glycerol-3-phosphate acyltransferase epsilon
4. Cytidine triphosphate + PA(i-12:0/a-17:0) => Pyrophosphate + CDP-DG(i-12:0/a-17:0); catalysed by Phosphatidate cytidylyltransferase 2
5. CDP-DG(i-12:0/a-17:0) + Glycerol 3-phosphate => PGP(i-12:0/a-17:0) + Cytidine monophosphate; catalysed by CDP-diacylglycerol--glycerol-3-phosphate 3-phosphatidyltransferase, mitochondrial

Proteins
Glycerol-3-phosphate dehydrogenase [NAD(+)], cytoplasmic (GPD1, Q5EA88); Glycerol-3-phosphate dehydrogenase [NAD(+)], cytoplasmic (GPD1, Q2HJE6); Phosphatidate cytidylyltransferase 2 (CDS2, A0JNC1); CDP-diacylglycerol--glycerol-3-phosphate 3-phosphatidyltransferase, mitochondrial (PGS1, Q2KJ28); Glycerol-3-phosphate acyltransferase; 1-Acyl-sn-glycerol-3-phosphate acyltransferase epsilon; Phosphatidylglycerophosphatase and protein-tyrosine phosphatase 1; Cardiolipin synthase

Genes in the diagram
GPAM, AGPAT4, PTPMT1, CRLS1

Metabolites
Anteisoheptadecanoyl-CoA; CDP-DG(18:0/20:0); CDP-DG(i-12:0/a-17:0); Coenzyme A; Cytidine monophosphate; Cytidine triphosphate; Dihydroxyacetone phosphate; Glycerol 3-phosphate; Hydrogen Ion; Isododecanoyl-CoA; LysoPA(i-12:0/0:0); NAD; NADH; PA(i-12:0/a-17:0); PG(16:0/16:0); PGP(i-12:0/a-17:0); Phosphate; Pyrophosphate; Water

References
PMID 16305752, PMID 16276094, PMID 19393038